Biosynthesis of cofactors - Pseudoalteromonas sp. JSTW
KEGG pathway psjs01240
Organism: Pseudoalteromonas sp. JSTW (Prokaryotes > Bacteria > other Gammaproteobacteria > Pseudoalteromonas)
The steps and any description are KEGG's general ones. This genome's genes are matched to them by orthology.
Only part of this genome's gene assignments is listed here.
Class: Pathway map

Tetrahydrofolate biosynthesis, GTP => THF (module M00126, complete in this genome)
1) GTP => Formamidopyrimidine nucleoside triphosphate. GTP + H2O <=> Formamidopyrimidine nucleoside triphosphate (R00428, EC 3.5.4.16). Catalysed by GTP cyclohydrolase IA: folE (GZH31_00445).
2) Formamidopyrimidine nucleoside triphosphate => 2,5-Diaminopyrimidine nucleoside triphosphate. Formamidopyrimidine nucleoside triphosphate + H2O <=> 2,5-Diaminopyrimidine nucleoside triphosphate + Formate (R05046, EC 3.5.4.16). Catalysed by GTP cyclohydrolase IA: folE.
3) 2,5-Diaminopyrimidine nucleoside triphosphate <=> 2,5-Diamino-6-(5'-triphosphoryl-3',4'-trihydroxy-2'-oxopentyl)-amino-4-oxopyrimidine (R05048, EC 3.5.4.16). Catalysed by GTP cyclohydrolase IA: folE.
4) 2,5-Diamino-6-(5'-triphosphoryl-3',4'-trihydroxy-2'-oxopentyl)-amino-4-oxopyrimidine => 7,8-Dihydroneopterin 3'-triphosphate. 7,8-Dihydroneopterin 3'-triphosphate + H2O <=> 2,5-Diamino-6-(5'-triphosphoryl-3',4'-trihydroxy-2'-oxopentyl)-amino-4-oxopyrimidine (R04639, EC 3.5.4.16). Catalysed by GTP cyclohydrolase IA: folE.
5) 7,8-Dihydroneopterin 3'-triphosphate => Dihydroneopterin phosphate. Reaction R04638.
6) Dihydroneopterin phosphate => 7,8-Dihydroneopterin. Reaction R04621.
Alternative to steps 5-6: 7,8-Dihydroneopterin 3'-triphosphate => 7,8-Dihydroneopterin. 7,8-Dihydroneopterin 3'-triphosphate + 3 H2O <=> 7,8-Dihydroneopterin + 3 Orthophosphate (R04620, EC 3.1.3.1). Catalysed by alkaline phosphatase: GZH31_17765.
7) 7,8-Dihydroneopterin => 6-(Hydroxymethyl)-7,8-dihydropterin. 7,8-Dihydroneopterin <=> Glycolaldehyde + 6-(Hydroxymethyl)-7,8-dihydropterin (R03504, EC 4.1.2.25). Catalysed by 7,8-dihydroneopterin aldolase/epimerase/oxygenase: folB (GZH31_03015).
8) 6-(Hydroxymethyl)-7,8-dihydropterin => 6-Hydroxymethyl-7,8-dihydropterin diphosphate. ATP + 6-(Hydroxymethyl)-7,8-dihydropterin <=> AMP + 6-Hydroxymethyl-7,8-dihydropterin diphosphate (R03503, EC 2.7.6.3). Catalysed by 2-amino-4-hydroxy-6-hydroxymethyldihydropteridine diphosphokinase: folK (GZH31_03020), folK (GZH31_03475).
9) From the product of step 7: 6-(Hydroxymethyl)-7,8-dihydropterin => Dihydropteroate. 6-(Hydroxymethyl)-7,8-dihydropterin + 4-Aminobenzoate <=> Dihydropteroate + H2O (R03066, EC 2.5.1.15). Catalysed by dihydropteroate synthase: folP (GZH31_10705).
10) From the product of step 8: 6-Hydroxymethyl-7,8-dihydropterin diphosphate => Dihydropteroate. 6-Hydroxymethyl-7,8-dihydropterin diphosphate + 4-Aminobenzoate <=> Diphosphate + Dihydropteroate (R03067, EC 2.5.1.15). Catalysed by dihydropteroate synthase: folP.
11) Dihydropteroate => Dihydrofolate. ATP + Dihydropteroate + L-Glutamate <=> ADP + Orthophosphate + Dihydrofolate (R02237, EC 6.3.2.12, 6.3.2.17). Catalysed by dihydrofolate synthase / folylpolyglutamate synthase: folC (GZH31_05145).
12) Dihydrofolate <=> Tetrahydrofolate. Tetrahydrofolate + NAD+ <=> Dihydrofolate + NADH + H+ (R00936, EC 1.5.1.3). Catalysed by dihydrofolate reductase: folA (GZH31_13395). Alternatively: Tetrahydrofolate + NADP+ <=> Dihydrofolate + NADPH + H+ (R00939, EC 1.5.1.3). Catalysed by dihydrofolate reductase: folA.

Heme biosynthesis, plants and bacteria, glutamate => heme (module M00121, complete in this genome)
1) L-Glutamate => L-Glutamyl-tRNA(Glu). Reaction R05578.
2) L-Glutamyl-tRNA(Glu) => (S)-4-Amino-5-oxopentanoate. L-Glutamyl-tRNA(Glu) + NADPH + H+ <=> (S)-4-Amino-5-oxopentanoate + tRNA(Glu) + NADP+ (R04109, EC 1.2.1.70). Catalysed by glutamyl-tRNA reductase: hemA (GZH31_10270).
3) (S)-4-Amino-5-oxopentanoate => 5-Aminolevulinate. 5-Aminolevulinate <=> (S)-4-Amino-5-oxopentanoate (R02272, EC 5.4.3.8). Catalysed by glutamate-1-semialdehyde 2,1-aminomutase: hemL (GZH31_12250).
4) 5-Aminolevulinate => Porphobilinogen. 2 5-Aminolevulinate <=> Porphobilinogen + 2 H2O (R00036, EC 4.2.1.24). Catalysed by porphobilinogen synthase: hemB (GZH31_15790).
5) Porphobilinogen => Hydroxymethylbilane. 4 Porphobilinogen + H2O <=> Hydroxymethylbilane + 4 Ammonia (R00084, EC 2.5.1.61). Catalysed by hydroxymethylbilane synthase: hemC (GZH31_00585).
6) Hydroxymethylbilane => Uroporphyrinogen III. Reaction R03165.
7) Uroporphyrinogen III => Coproporphyrinogen III. Uroporphyrinogen III <=> Coproporphyrinogen III + 4 CO2 (R03197, EC 4.1.1.37). Catalysed by uroporphyrinogen decarboxylase: hemE (GZH31_15540).
8) Coproporphyrinogen III => Protoporphyrinogen IX. Coproporphyrinogen III + Oxygen <=> Protoporphyrinogen IX + 2 CO2 + 2 H2O (R03220, EC 1.3.3.3). Catalysed by coproporphyrinogen III oxidase: hemF (GZH31_00145). Alternatively: Coproporphyrinogen III + 2 S-Adenosyl-L-methionine <=> Protoporphyrinogen IX + 2 CO2 + 2 L-Methionine + 2 5'-Deoxyadenosine (R06895, EC 1.3.98.3). Catalysed by oxygen-independent coproporphyrinogen III oxidase: hemN (GZH31_01880).
9) Protoporphyrinogen IX => Protoporphyrin. Reaction R03222 or R09489 or R12605.
10) Protoporphyrin => Heme. Reaction R00310.

Cobalamin biosynthesis, cobyrinate a,c-diamide => cobalamin (module M00122, complete in this genome)
1) Cob(II)yrinate a,c diamide => Adenosyl cobyrinate a,c diamide. 2 ATP + 2 Cob(II)yrinate a,c diamide + [Reduced NADPH---hemoprotein reductase] <=> 2 Triphosphate + 2 Adenosyl cobyrinate a,c diamide + [Oxidized NADPH---hemoprotein reductase] (R12184, EC 2.5.1.17). Catalysed by cob(I)alamin adenosyltransferase: cobO (GZH31_12355).
2) Adenosyl cobyrinate a,c diamide => Adenosyl cobyrinate hexaamide. Reaction R05225.
3) Adenosyl cobyrinate hexaamide => Adenosyl cobinamide. ATP + Adenosyl cobyrinate hexaamide + (R)-1-Aminopropan-2-ol <=> ADP + Orthophosphate + Adenosyl cobinamide (R07302, EC 6.3.1.10). Catalysed by adenosylcobinamide-phosphate synthase: ampE (GZH31_04115).
4) Adenosyl cobinamide => Adenosyl cobinamide phosphate. Adenosyl cobinamide + ATP <=> Adenosyl cobinamide phosphate + ADP (R05221, EC 2.7.1.156). Catalysed by adenosylcobinamide kinase / adenosylcobinamide-phosphate guanylyltransferase: cobU (GZH31_12365). Alternatively: Adenosyl cobinamide + GTP <=> Adenosyl cobinamide phosphate + GDP (R06558, EC 2.7.1.156). Catalysed by adenosylcobinamide kinase / adenosylcobinamide-phosphate guanylyltransferase: cobU.
Alternative to steps 3-4: Adenosyl cobyrinate hexaamide => Adenosyl cobinamide phosphate. Adenosyl cobyrinate hexaamide + D-1-Aminopropan-2-ol O-phosphate + ATP <=> Adenosyl cobinamide phosphate + ADP + Orthophosphate (R06529, EC 6.3.1.10). Catalysed by adenosylcobinamide-phosphate synthase: ampE.
5) Adenosyl cobinamide phosphate => Adenosine-GDP-cobinamide. Adenosyl cobinamide phosphate + GTP <=> Adenosine-GDP-cobinamide + Diphosphate (R05222, EC 2.7.7.62). Catalysed by adenosylcobinamide kinase / adenosylcobinamide-phosphate guanylyltransferase: cobU.
6) New starting compound: Dimethylbenzimidazole => N1-(5-Phospho-alpha-D-ribosyl)-5,6-dimethylbenzimidazole. Nicotinate D-ribonucleotide + Dimethylbenzimidazole <=> Nicotinate + N1-(5-Phospho-alpha-D-ribosyl)-5,6-dimethylbenzimidazole + H+ (R04148, EC 2.4.2.21). Catalysed by nicotinate-nucleotide--dimethylbenzimidazole phosphoribosyltransferase: cobT (GZH31_12375).
7) N1-(5-Phospho-alpha-D-ribosyl)-5,6-dimethylbenzimidazole => alpha-Ribazole. Reaction R04594.
8) Adenosine-GDP-cobinamide + alpha-Ribazole => Cobamide coenzyme. Reaction R05223.

Ubiquinone biosynthesis, prokaryotes, chorismate (+ polyprenyl-PP) => ubiquinol (module M00117, complete in this genome)
1) Chorismate <=> 4-Hydroxybenzoate. Reaction R01302.
2) 4-Hydroxybenzoate + all-trans-Polyprenyl diphosphate => 4-Hydroxy-3-polyprenylbenzoate. all-trans-Polyprenyl diphosphate + 4-Hydroxybenzoate <=> 4-Hydroxy-3-polyprenylbenzoate + Diphosphate (R05000, EC 2.5.1.39). Catalysed by 4-hydroxybenzoate polyprenyltransferase: ubiA (GZH31_02970).
3) 4-Hydroxy-3-polyprenylbenzoate => 2-Polyprenylphenol. 2-Polyprenylphenol + CO2 <=> 4-Hydroxy-3-polyprenylbenzoate (R04985, EC 4.1.1.98). Catalysed by 4-hydroxy-3-polyprenylbenzoate decarboxylase: ubiD (GZH31_00625).
4) 2-Polyprenylphenol => 2-Polyprenyl-6-hydroxyphenol. Reaction R08768.
5) 2-Polyprenyl-6-hydroxyphenol => 2-Polyprenyl-6-methoxyphenol. 2-Polyprenyl-6-hydroxyphenol + S-Adenosyl-L-methionine <=> 2-Polyprenyl-6-methoxyphenol + S-Adenosyl-L-homocysteine (R08769, EC 2.1.1.222). Catalysed by 2-polyprenyl-6-hydroxyphenyl methylase / 3-demethylubiquinone-9 3-methyltransferase: ubiG (GZH31_07645).
6) 2-Polyprenyl-6-methoxyphenol => 2-Methoxy-6-all-trans-polyprenyl-1,4-benzoquinol. 2-Polyprenyl-6-methoxyphenol + Oxygen <=> 2-Methoxy-6-all-trans-polyprenyl-1,4-benzoquinol + H2O (R12658, EC 1.14.13.-). Catalysed by 2-octaprenyl-6-methoxyphenol hydroxylase: ubiH (GZH31_04235).
7) 2-Methoxy-6-all-trans-polyprenyl-1,4-benzoquinol => 5-Methoxy-2-methyl-3-(all-trans-polyprenyl)benzene-1,4-diol. S-Adenosyl-L-methionine + 2-Methoxy-6-all-trans-polyprenyl-1,4-benzoquinol <=> S-Adenosyl-L-homocysteine + 5-Methoxy-2-methyl-3-(all-trans-polyprenyl)benzene-1,4-diol (R09737, EC 2.1.1.201). Catalysed by demethylmenaquinone methyltransferase / 2-methoxy-6-polyprenyl-1,4-benzoquinol methylase: ubiE (GZH31_15745).
8) 5-Methoxy-2-methyl-3-(all-trans-polyprenyl)benzene-1,4-diol => 3-Demethylubiquinol. Reaction R12067.
9) 3-Demethylubiquinol => Ubiquinol. S-Adenosyl-L-methionine + 3-Demethylubiquinol <=> S-Adenosyl-L-homocysteine + Ubiquinol (R12657, EC 2.1.1.64). Catalysed by 2-polyprenyl-6-hydroxyphenyl methylase / 3-demethylubiquinone-9 3-methyltransferase: ubiG.

Pyridoxal phosphate biosynthesis, erythrose-4P => pyridoxal-P (module M00124, complete in this genome)
1) D-Erythrose 4-phosphate <=> 4-Phospho-D-erythronate. D-Erythrose 4-phosphate + NAD+ + H2O <=> 4-Phospho-D-erythronate + NADH + H+ (R01825, EC 1.2.1.72). Catalysed by D-erythrose 4-phosphate dehydrogenase: epd (GZH31_03410).
2) 4-Phospho-D-erythronate <=> 2-Oxo-3-hydroxy-4-phosphobutanoate. Reaction R04210.
3) 2-Oxo-3-hydroxy-4-phosphobutanoate <=> O-Phospho-4-hydroxy-L-threonine. O-Phospho-4-hydroxy-L-threonine + 2-Oxoglutarate <=> 2-Oxo-3-hydroxy-4-phosphobutanoate + L-Glutamate (R05085, EC 2.6.1.52). Catalysed by phosphoserine aminotransferase: serC (GZH31_07655).
4) O-Phospho-4-hydroxy-L-threonine => 2-Amino-3-oxo-4-phosphonooxybutyrate. O-Phospho-4-hydroxy-L-threonine + NAD+ <=> 2-Amino-3-oxo-4-phosphonooxybutyrate + NADH + H+ (R05681, EC 1.1.1.262). Catalysed by 4-hydroxythreonine-4-phosphate dehydrogenase: pdxA (GZH31_13365).
5) 2-Amino-3-oxo-4-phosphonooxybutyrate => 3-Amino-2-oxopropyl phosphate. 2-Amino-3-oxo-4-phosphonooxybutyrate <=> 3-Amino-2-oxopropyl phosphate + CO2 (R07406, EC 1.1.1.262). Catalysed by 4-hydroxythreonine-4-phosphate dehydrogenase: pdxA.
6) 3-Amino-2-oxopropyl phosphate => Pyridoxine phosphate. 3-Amino-2-oxopropyl phosphate + 1-Deoxy-D-xylulose 5-phosphate <=> Pyridoxine phosphate + Orthophosphate + 2 H2O (R05838, EC 2.6.99.2). Catalysed by pyridoxine 5-phosphate synthase: pdxJ (GZH31_11855).
7) Pyridoxine phosphate => Pyridoxal phosphate. Pyridoxine phosphate + Oxygen <=> Hydrogen peroxide + Pyridoxal phosphate (R00278, EC 1.4.3.5). Catalysed by pyridoxamine 5'-phosphate oxidase: pdxH (GZH31_03775).

Pyrimidine ribonucleotide biosynthesis, UMP => UDP/UTP,CDP/CTP (module M00052, complete in this genome)
1) UMP <=> UDP. ATP + UMP <=> ADP + UDP (R00158, EC 2.7.4.22). Catalysed by uridylate kinase: pyrH (GZH31_05380).
2) UDP <=> UTP. ATP + UDP <=> ADP + UTP (R00156, EC 2.7.4.6). Catalysed by nucleoside-diphosphate kinase: ndk (GZH31_19280).
3) UTP => CTP. ATP + UTP + Ammonia <=> ADP + Orthophosphate + CTP (R00571, EC 6.3.4.2). Catalysed by CTP synthase: GZH31_11820. Alternatively: ATP + UTP + L-Glutamine + H2O <=> ADP + Orthophosphate + CTP + L-Glutamate (R00573, EC 6.3.4.2). Catalysed by CTP synthase: GZH31_11820.
4) CTP <=> CDP. ATP + CDP <=> ADP + CTP (R00570, EC 2.7.4.6). Catalysed by nucleoside-diphosphate kinase: ndk.

NAD biosynthesis, aspartate => quinolinate => NAD (module M00115, complete in this genome)
1) L-Aspartate => Iminoaspartate. L-Aspartate + Oxygen <=> Iminoaspartate + Hydrogen peroxide (R00481, EC 1.4.3.16). Catalysed by L-aspartate oxidase: nadB (GZH31_11905).
2) Iminoaspartate => Quinolinate. Quinolinate + 2 H2O + Orthophosphate <=> Iminoaspartate + Glycerone phosphate (R04292, EC 2.5.1.72). Catalysed by quinolinate synthase: nadA (GZH31_09455).
3) Quinolinate => Nicotinate D-ribonucleotide. Nicotinate D-ribonucleotide + Diphosphate + CO2 <=> Quinolinate + 5-Phospho-alpha-D-ribose 1-diphosphate (R03348, EC 2.4.2.19). Catalysed by nicotinate-nucleotide pyrophosphorylase (carboxylating): nadC (GZH31_13485).
4) Nicotinate D-ribonucleotide => Deamino-NAD+. ATP + Nicotinate D-ribonucleotide <=> Diphosphate + Deamino-NAD+ (R03005, EC 2.7.7.18). Catalysed by nicotinate-nucleotide adenylyltransferase: nadD (GZH31_10415).
5) Deamino-NAD+ => NAD+. ATP + Deamino-NAD+ + Ammonia <=> AMP + Diphosphate + NAD+ (R00189, EC 6.3.1.5). Catalysed by NAD+ synthase: nadE (GZH31_00460).

Adenine ribonucleotide biosynthesis, IMP => ADP,ATP (module M00049, complete in this genome)
1) IMP => N6-(1,2-Dicarboxyethyl)-AMP. GTP + IMP + L-Aspartate <=> GDP + Orthophosphate + N6-(1,2-Dicarboxyethyl)-AMP (R01135, EC 6.3.4.4). Catalysed by adenylosuccinate synthase: GZH31_15100.
2) N6-(1,2-Dicarboxyethyl)-AMP => AMP. N6-(1,2-Dicarboxyethyl)-AMP <=> Fumarate + AMP (R01083, EC 4.3.2.2). Catalysed by adenylosuccinate lyase: purB (GZH31_07350).
3) AMP => ADP. ATP + AMP <=> 2 ADP (R00127, EC 2.7.4.3). Catalysed by adenylate kinase: adk (GZH31_09895).
4) ADP => ATP. ATP + NDP <=> ADP + Nucleoside triphosphate (R00331, EC 2.7.4.6). Catalysed by nucleoside-diphosphate kinase: ndk.

Lipoic acid biosynthesis, plants and bacteria, octanoyl-ACP => dihydrolipoyl-E2/H (module M00881, complete in this genome)
1) Octanoyl-[acp] => [Lipoyl-carrier protein E2]-N6-octanoyl-L-lysine. Octanoyl-[acp] + Lipoyl-carrier protein E2 <=> [Lipoyl-carrier protein E2]-N6-octanoyl-L-lysine + Acyl-carrier protein (R12427, EC 2.3.1.181). Catalysed by lipoyl(octanoyl) transferase: lipB (GZH31_10455).
2) [Lipoyl-carrier protein E2]-N6-octanoyl-L-lysine => Enzyme N6-(dihydrolipoyl)lysine. [Lipoyl-carrier protein E2]-N6-octanoyl-L-lysine + [Fe-S] cluster scaffold protein carrying a [4Fe-4S]2+ cluster + 2 S-Adenosyl-L-methionine + 2 Reduced [2Fe-2S] ferredoxin + 8 H+ <=> Enzyme N6-(dihydrolipoyl)lysine + [Fe-S] cluster scaffold protein + 2 Hydrogen sulfide + 4 Fe2+ + 2 L-Methionine + 2 5'-Deoxyadenosine + 2 Oxidized [2Fe-2S] ferredoxin (R12423, EC 2.8.1.8). Catalysed by lipoyl synthase: lipA (GZH31_10460).
3) From the substrate of step 1: Octanoyl-[acp] => [Glycine cleavage system H]-N6-octanoyl-L-lysine. Octanoyl-[acp] + Glycine cleavage system H <=> [Glycine cleavage system H]-N6-octanoyl-L-lysine + Acyl-carrier protein (R12428, EC 2.3.1.181). Catalysed by lipoyl(octanoyl) transferase: lipB.
4) [Glycine cleavage system H]-N6-octanoyl-L-lysine => Dihydrolipoylprotein. [Glycine cleavage system H]-N6-octanoyl-L-lysine + [Fe-S] cluster scaffold protein carrying a [4Fe-4S]2+ cluster + 2 S-Adenosyl-L-methionine + 2 Reduced [2Fe-2S] ferredoxin + 8 H+ <=> Dihydrolipoylprotein + [Fe-S] cluster scaffold protein + 2 Hydrogen sulfide + 4 Fe2+ + 2 L-Methionine + 2 5'-Deoxyadenosine + 2 Oxidized [2Fe-2S] ferredoxin (R12424, EC 2.8.1.8). Catalysed by lipoyl synthase: lipA.

Biotin biosynthesis, pimeloyl-ACP/CoA => biotin (module M00123, complete in this genome)
1) Pimeloyl-[acyl-carrier protein] => 8-Amino-7-oxononanoate. Reaction R10124.
2) New starting compound: Pimeloyl-CoA => 8-Amino-7-oxononanoate. Reaction R03210.
3) 8-Amino-7-oxononanoate => 7,8-Diaminononanoate. S-Adenosyl-L-methionine + 8-Amino-7-oxononanoate <=> S-Adenosyl-4-methylthio-2-oxobutanoate + 7,8-Diaminononanoate (R03231, EC 2.6.1.62). Catalysed by adenosylmethionine---8-amino-7-oxononanoate aminotransferase: bioA (GZH31_08440).
4) 7,8-Diaminononanoate => Dethiobiotin. ATP + 7,8-Diaminononanoate + CO2 <=> ADP + Orthophosphate + Dethiobiotin (R03182, EC 6.3.3.3). Catalysed by dethiobiotin synthetase: bioD (GZH31_08420).
5) Dethiobiotin => Biotin. Dethiobiotin + Sulfur donor + 2 S-Adenosyl-L-methionine + 2 e- + 2 H+ <=> Biotin + 2 L-Methionine + 2 5'-Deoxyadenosine (R01078, EC 2.8.1.6). Catalysed by biotin synthase: bioB (GZH31_08435).

Siroheme biosynthesis, glutamyl-tRNA => siroheme (module M00846, partly present)
1) L-Glutamyl-tRNA(Glu) => (S)-4-Amino-5-oxopentanoate. Reaction R04109 (hemA), as in step 2 of module M00121.
2) (S)-4-Amino-5-oxopentanoate => 5-Aminolevulinate. Reaction R02272 (hemL), as in step 3 of module M00121.
3) 5-Aminolevulinate => Porphobilinogen. Reaction R00036 (hemB), as in step 4 of module M00121.
4) Porphobilinogen => Hydroxymethylbilane. Reaction R00084 (hemC), as in step 5 of module M00121.
5) Hydroxymethylbilane => Uroporphyrinogen III. Reaction R03165.
6) Uroporphyrinogen III => Precorrin 2. 2 S-Adenosyl-L-methionine + Uroporphyrinogen III <=> 2 S-Adenosyl-L-homocysteine + Precorrin 2 (R03194, EC 2.1.1.107). Catalysed by uroporphyrin-III C-methyltransferase / precorrin-2 dehydrogenase / sirohydrochlorin ferrochelatase: cobA (GZH31_01645), cobA (GZH31_16615).
7) Precorrin 2 => Sirohydrochlorin. Precorrin 2 + NAD+ <=> Sirohydrochlorin + NADH + H+ (R03947, EC 1.3.1.76). Catalysed by uroporphyrin-III C-methyltransferase / precorrin-2 dehydrogenase / sirohydrochlorin ferrochelatase: cobA.
8) Sirohydrochlorin => Siroheme. Siroheme + 2 H+ <=> Fe2+ + Sirohydrochlorin (R02864, EC 4.99.1.4). Catalysed by uroporphyrin-III C-methyltransferase / precorrin-2 dehydrogenase / sirohydrochlorin ferrochelatase: cobA.

Thiamine biosynthesis, prokaryotes, AIR (+ DXP/tyrosine) => TMP/TPP (module M00127, partly present)
1) Sulfur-carrier protein => Adenylyl-[sulfur-carrier protein]. Reaction R07459.
2) Adenylyl-[sulfur-carrier protein] => Thiocarboxy-[sulfur-carrier protein]. [Enzyme]-S-sulfanylcysteine + Adenylyl-[sulfur-carrier protein] + Reduced acceptor <=> AMP + Thiocarboxy-[sulfur-carrier protein] + [Enzyme]-cysteine + Acceptor (R07461, EC 2.8.1.4). Catalysed by tRNA uracil 4-sulfurtransferase: thiI (GZH31_03130).
3) New starting compound: L-Tyrosine => Iminoglycine. Reaction R10246.
4) 1-Deoxy-D-xylulose 5-phosphate + Iminoglycine + Thiocarboxy-[sulfur-carrier protein] => 2-[(2R,5Z)-2-Carboxy-4-methylthiazol-5(2H)-ylidene]ethyl phosphate. 1-Deoxy-D-xylulose 5-phosphate + Iminoglycine + Thiocarboxy-[sulfur-carrier protein] <=> 2-[(2R,5Z)-2-Carboxy-4-methylthiazol-5(2H)-ylidene]ethyl phosphate + Sulfur-carrier protein + 2 H2O (R10247, EC 2.8.1.10). Catalysed by thiazole synthase: GZH31_02030.
5) 2-[(2R,5Z)-2-Carboxy-4-methylthiazol-5(2H)-ylidene]ethyl phosphate => 2-(2-Carboxy-4-methylthiazol-5-yl)ethyl phosphate. Reaction R09977.
6) New starting compound: Aminoimidazole ribotide => 4-Amino-2-methyl-5-(phosphooxymethyl)pyrimidine. Aminoimidazole ribotide + S-Adenosyl-L-methionine <=> 4-Amino-2-methyl-5-(phosphooxymethyl)pyrimidine + 5'-Deoxyadenosine + L-Methionine + Formate + CO (R03472, EC 4.1.99.17). Catalysed by phosphomethylpyrimidine synthase: thiC (GZH31_02015).
7) 4-Amino-2-methyl-5-(phosphooxymethyl)pyrimidine => 4-Amino-5-hydroxymethyl-2-methylpyrimidine diphosphate. ATP + 4-Amino-2-methyl-5-(phosphooxymethyl)pyrimidine <=> ADP + 4-Amino-5-hydroxymethyl-2-methylpyrimidine diphosphate (R04509, EC 2.7.4.7). Catalysed by hydroxymethylpyrimidine kinase / phosphomethylpyrimidine kinase / thiamine-phosphate diphosphorylase: thiE (GZH31_02035).
8) 4-Amino-5-hydroxymethyl-2-methylpyrimidine diphosphate + 2-(2-Carboxy-4-methylthiazol-5-yl)ethyl phosphate => Thiamin monophosphate. 4-Amino-5-hydroxymethyl-2-methylpyrimidine diphosphate + 2-(2-Carboxy-4-methylthiazol-5-yl)ethyl phosphate <=> Thiamin monophosphate + Diphosphate + CO2 (R10712, EC 2.5.1.3). Catalysed by hydroxymethylpyrimidine kinase / phosphomethylpyrimidine kinase / thiamine-phosphate diphosphorylase: thiE.
9) Thiamin monophosphate => Thiamin diphosphate. ATP + Thiamin monophosphate <=> ADP + Thiamin diphosphate (R00617, EC 2.7.4.16). Catalysed by thiamine-monophosphate kinase: thiL (GZH31_12485).

De novo pyrimidine biosynthesis, glutamine (+ PRPP) => UMP (module M00051, partly present)
1) L-Glutamine => Carbamoyl phosphate. 2 ATP + L-Glutamine + HCO3- + H2O <=> 2 ADP + Orthophosphate + L-Glutamate + Carbamoyl phosphate (R00575, EC 6.3.5.5). Catalysed by carbamoyl-phosphate synthase large subunit: carB (GZH31_09735); carbamoyl-phosphate synthase small subunit: carA (GZH31_09740).
2) Carbamoyl phosphate => N-Carbamoyl-L-aspartate. Reaction R01397.
3) N-Carbamoyl-L-aspartate => (S)-Dihydroorotate. (S)-Dihydroorotate + H2O <=> N-Carbamoyl-L-aspartate (R01993, EC 3.5.2.3). Catalysed by dihydroorotase: pyrC (GZH31_09995).
4) (S)-Dihydroorotate => Orotate. (S)-Dihydroorotate + Quinone <=> Orotate + Hydroquinone (R01868, EC 1.3.5.2). Catalysed by dihydroorotate dehydrogenase: pyrD (GZH31_07475).
5) Orotate + 5-Phospho-alpha-D-ribose 1-diphosphate => Orotidine 5'-phosphate. Orotidine 5'-phosphate + Diphosphate <=> Orotate + 5-Phospho-alpha-D-ribose 1-diphosphate (R01870, EC 2.4.2.10). Catalysed by orotate phosphoribosyltransferase: pyrE (GZH31_13620).
6) Orotidine 5'-phosphate => UMP. Orotidine 5'-phosphate <=> UMP + CO2 (R00965, EC 4.1.1.23). Catalysed by orotidine-5'-phosphate decarboxylase: pyrF (GZH31_07690).

Pimeloyl-ACP biosynthesis, BioC-BioH pathway, malonyl-ACP => pimeloyl-ACP (module M00572, partly present)
1) Malonyl-[acyl-carrier protein] => Malonyl-[acp] methyl ester. Reaction R09543.
2) Malonyl-[acp] methyl ester => 3-Ketoglutaryl-[acp] methyl ester. Malonyl-[acp] methyl ester + Malonyl-[acyl-carrier protein] <=> 3-Ketoglutaryl-[acp] methyl ester + CO2 + Acyl-carrier protein (R10115, EC 2.3.1.179). Catalysed by 3-oxoacyl-[acyl-carrier-protein] synthase II: fabF (GZH31_09080).
3) 3-Ketoglutaryl-[acp] methyl ester => 3-Hydroxyglutaryl-[acp] methyl ester. Reaction R10116.
4) 3-Hydroxyglutaryl-[acp] methyl ester => Enoylglutaryl-[acp] methyl ester. 3-Hydroxyglutaryl-[acp] methyl ester <=> Enoylglutaryl-[acp] methyl ester + H2O (R10117, EC 4.2.1.59). Catalysed by 3-hydroxyacyl-[acyl-carrier-protein] dehydratase: fabZ (GZH31_05425).
5) Enoylglutaryl-[acp] methyl ester => Glutaryl-[acp] methyl ester. Reaction R10118.
6) Glutaryl-[acp] methyl ester => 3-Ketopimeloyl-[acp] methyl ester. Glutaryl-[acp] methyl ester + Malonyl-[acyl-carrier protein] <=> 3-Ketopimeloyl-[acp] methyl ester + CO2 + Acyl-carrier protein (R10119, EC 2.3.1.179). Catalysed by 3-oxoacyl-[acyl-carrier-protein] synthase II: fabF.
7) 3-Ketopimeloyl-[acp] methyl ester => 3-Hydroxypimeloyl-[acp] methyl ester. Reaction R10120.
8) 3-Hydroxypimeloyl-[acp] methyl ester => Enoylpimeloyl-[acp] methyl ester. 3-Hydroxypimeloyl-[acp] methyl ester <=> Enoylpimeloyl-[acp] methyl ester + H2O (R10121, EC 4.2.1.59). Catalysed by 3-hydroxyacyl-[acyl-carrier-protein] dehydratase: fabZ.
9) Enoylpimeloyl-[acp] methyl ester => Pimeloyl-[acyl-carrier protein] methyl ester. Reaction R10122.
10) Pimeloyl-[acyl-carrier protein] methyl ester => Pimeloyl-[acyl-carrier protein]. Pimeloyl-[acyl-carrier protein] methyl ester + H2O <=> Pimeloyl-[acyl-carrier protein] + Methanol (R09725, EC 3.1.1.85). Catalysed by pimeloyl-[acyl-carrier protein] methyl ester esterase: bioH (GZH31_15300).

Further reactions
2,5-Diamino-6-(5-phospho-D-ribosylamino)pyrimidin-4(3H)-one => 5-Amino-6-(5'-phosphoribosylamino)uracil. 2,5-Diamino-6-(5-phospho-D-ribosylamino)pyrimidin-4(3H)-one + H2O <=> 5-Amino-6-(5'-phosphoribosylamino)uracil + Ammonia (R03459, EC 3.5.4.26). Catalysed by diaminohydroxyphosphoribosylaminopyrimidine deaminase / 5-amino-6-(5-phosphoribosylamino)uracil reductase: ribD (GZH31_12510).
5-Amino-6-(5'-phosphoribosylamino)uracil => 5-Amino-6-(5'-phospho-D-ribitylamino)uracil. 5-Amino-6-(5'-phospho-D-ribitylamino)uracil + NADP+ <=> 5-Amino-6-(5'-phosphoribosylamino)uracil + NADPH + H+ (R03458, EC 1.1.1.193). Catalysed by diaminohydroxyphosphoribosylaminopyrimidine deaminase / 5-amino-6-(5-phosphoribosylamino)uracil reductase: ribD.
5-Amino-6-(1-D-ribitylamino)uracil + L-3,4-Dihydroxybutan-2-one 4-phosphate => 6,7-Dimethyl-8-(D-ribityl)lumazine. 5-Amino-6-(1-D-ribitylamino)uracil + L-3,4-Dihydroxybutan-2-one 4-phosphate <=> 6,7-Dimethyl-8-(D-ribityl)lumazine + 2 H2O + Orthophosphate (R04457, EC 2.5.1.78). Catalysed by 6,7-dimethyl-8-ribityllumazine synthase: ribE (GZH31_12495).
Demethylmenaquinol => Menaquinol. Demethylmenaquinol + S-Adenosyl-L-methionine <=> Menaquinol + S-Adenosyl-L-homocysteine (R09736, EC 2.1.1.163). Catalysed by demethylmenaquinone methyltransferase / 2-methoxy-6-polyprenyl-1,4-benzoquinol methylase: ubiE.
D-Glucose 1-phosphate => UDP-glucose. UTP + D-Glucose 1-phosphate <=> Diphosphate + UDP-glucose (R00289, EC 2.7.7.9). Catalysed by UTP--glucose-1-phosphate uridylyltransferase: galU (GZH31_04280), galU (GZH31_14575).
3-Methyl-2-oxobutanoic acid => 2-Dehydropantoate. 5,10-Methylenetetrahydrofolate + 3-Methyl-2-oxobutanoic acid + H2O <=> Tetrahydrofolate + 2-Dehydropantoate (R01226, EC 2.1.2.11). Catalysed by 3-methyl-2-oxobutanoate hydroxymethyltransferase: panB (GZH31_03470).
Pantetheine 4'-phosphate => Dephospho-CoA. ATP + Pantetheine 4'-phosphate <=> Diphosphate + Dephospho-CoA (R03035, EC 2.7.7.3). Catalysed by pantetheine-phosphate adenylyltransferase: coaD (GZH31_03120).
Thiamin monophosphate => Thiamine. Thiamin monophosphate + H2O <=> Thiamine + Orthophosphate (R02135, EC 3.1.3.1). Catalysed by alkaline phosphatase: GZH31_17765.
Dephospho-CoA => CoA. ATP + Dephospho-CoA <=> ADP + CoA (R00130, EC 2.7.1.24). Catalysed by dephospho-CoA kinase: coaE (GZH31_13510).
GTP => (8S)-3',8-Cyclo-7,8-dihydroguanosine 5'-triphosphate. GTP + S-Adenosyl-L-methionine + Reduced acceptor <=> (8S)-3',8-Cyclo-7,8-dihydroguanosine 5'-triphosphate + 5'-Deoxyadenosine + L-Methionine + Acceptor (R09394, EC 4.1.99.22). Catalysed by GTP 3',8-cyclase: moaA (GZH31_13885).
(8S)-3',8-Cyclo-7,8-dihydroguanosine 5'-triphosphate => Precursor Z. (8S)-3',8-Cyclo-7,8-dihydroguanosine 5'-triphosphate + H2O <=> Precursor Z + Diphosphate (R11372, EC 4.6.1.17). Catalysed by cyclic pyranopterin monophosphate synthase: moaC (GZH31_13870).
Molybdopterin => Adenylated molybdopterin. ATP + Molybdopterin <=> Diphosphate + Adenylated molybdopterin (R09726, EC 2.7.7.75). Catalysed by molybdopterin adenylyltransferase: moaB (GZH31_13875); molybdopterin adenylyltransferase: mog (GZH31_13765).
8-Amino-7-(carboxyamino)nonanoate => Dethiobiotin. 8-Amino-7-(carboxyamino)nonanoate + ATP <=> Dethiobiotin + ADP + Orthophosphate (R12934, EC 6.3.3.3). Catalysed by dethiobiotin synthetase: bioD.
5,10-Methylenetetrahydrofolate <=> 5,10-Methenyltetrahydrofolate. 5,10-Methylenetetrahydrofolate + NADP+ <=> 5,10-Methenyltetrahydrofolate + NADPH (R01220, EC 1.5.1.5). Catalysed by methylenetetrahydrofolate dehydrogenase (NADP+) / methenyltetrahydrofolate cyclohydrolase: folD (GZH31_05200).
5,10-Methenyltetrahydrofolate <=> 10-Formyltetrahydrofolate. 5,10-Methenyltetrahydrofolate + H2O <=> 10-Formyltetrahydrofolate + H+ (R01655, EC 3.5.4.9). Catalysed by methylenetetrahydrofolate dehydrogenase (NADP+) / methenyltetrahydrofolate cyclohydrolase: folD.
gamma-L-Glutamyl-L-cysteine => Glutathione. ATP + gamma-L-Glutamyl-L-cysteine + Glycine <=> ADP + Orthophosphate + Glutathione (R00497, EC 6.3.2.3). Catalysed by glutathione synthase: gshB (GZH31_12910).
Chorismate => 4-Amino-4-deoxychorismate. Chorismate + L-Glutamine <=> 4-Amino-4-deoxychorismate + L-Glutamate (R01716, EC 2.6.1.85). Catalysed by para-aminobenzoate synthetase component I: pabB (GZH31_10070).
4-Amino-4-deoxychorismate => 4-Aminobenzoate. 4-Amino-4-deoxychorismate <=> 4-Aminobenzoate + Pyruvate (R05553, EC 4.1.3.38). Catalysed by 4-amino-4-deoxychorismate lyase: pabC (GZH31_09075).
Phylloquinone => Phylloquinol. Phylloquinone + NADH + H+ <=> Phylloquinol + NAD+ (R03816, EC 1.6.5.2). Catalysed by NAD(P)H dehydrogenase (quinone): wrbA (GZH31_05800).
GTP => 7,8-Dihydroneopterin 3'-triphosphate. GTP + H2O <=> 7,8-Dihydroneopterin 3'-triphosphate + Formate (R00424, EC 3.5.4.16). Catalysed by GTP cyclohydrolase IA: folE.
4-Methyl-5-(2-phosphooxyethyl)thiazole + 4-Amino-5-hydroxymethyl-2-methylpyrimidine diphosphate => Thiamin monophosphate. 4-Amino-5-hydroxymethyl-2-methylpyrimidine diphosphate + 4-Methyl-5-(2-phosphooxyethyl)thiazole <=> Diphosphate + Thiamin monophosphate (R03223, EC 2.5.1.3). Catalysed by hydroxymethylpyrimidine kinase / phosphomethylpyrimidine kinase / thiamine-phosphate diphosphorylase: thiE.
Menaquinone => Menaquinol. Menaquinone + H+ + NADH <=> Menaquinol + NAD+ (R02964, EC 1.6.5.2). Catalysed by NAD(P)H dehydrogenase (quinone): wrbA.
NAD+ => NADP+. ATP + NAD+ <=> ADP + NADP+ (R00104, EC 2.7.1.23). Catalysed by NAD+ kinase: nadK (GZH31_09785).
Dihydrofolate <=> Folate. Dihydrofolate + NAD+ <=> Folate + NADH + H+ (R02235, EC 1.5.1.3). Catalysed by dihydrofolate reductase: folA.
Folate => Tetrahydrofolate. Tetrahydrofolate + 2 NAD+ <=> Folate + 2 NADH + 2 H+ (R00937, EC 1.5.1.3). Catalysed by dihydrofolate reductase: folA.
Tetrahydrofolate <=> THF-L-glutamate. ATP + Tetrahydrofolate + L-Glutamate <=> ADP + Orthophosphate + THF-L-glutamate (R00942, EC 6.3.2.17). Catalysed by dihydrofolate synthase / folylpolyglutamate synthase: folC.
Folate => Tetrahydrofolate. Tetrahydrofolate + 2 NADP+ <=> Folate + 2 NADPH + 2 H+ (R00940, EC 1.5.1.3). Catalysed by dihydrofolate reductase: folA.
Dihydrofolate <=> Folate. Dihydrofolate + NADP+ <=> Folate + NADPH + H+ (R02236, EC 1.5.1.3). Catalysed by dihydrofolate reductase: folA.
4-Amino-5-hydroxymethyl-2-methylpyrimidine => 4-Amino-2-methyl-5-(phosphooxymethyl)pyrimidine. ATP + 4-Amino-5-hydroxymethyl-2-methylpyrimidine <=> ADP + 4-Amino-2-methyl-5-(phosphooxymethyl)pyrimidine (R03471, EC 2.7.1.49). Catalysed by hydroxymethylpyrimidine kinase / phosphomethylpyrimidine kinase / thiamine-phosphate diphosphorylase: thiE.
Enzyme N6-(dihydrolipoyl)lysine <=> Enzyme N6-(lipoyl)lysine. Enzyme N6-(dihydrolipoyl)lysine + NAD+ <=> Enzyme N6-(lipoyl)lysine + NADH + H+ (R07618, EC 1.8.1.4). Catalysed by dihydrolipoyl dehydrogenase: lpdA (GZH31_13455).
Cob(I)alamin => Cobamide coenzyme. ATP + Cob(I)alamin <=> Triphosphate + Cobamide coenzyme (R01492, EC 2.5.1.17). Catalysed by cob(I)alamin adenosyltransferase: cobO.
7,8-Dihydrobiopterin => Tetrahydrobiopterin. Tetrahydrobiopterin + NADP+ <=> 7,8-Dihydrobiopterin + NADPH + H+ (R11765, EC 1.5.1.3). Catalysed by dihydrofolate reductase: folA.
THF-polyglutamate <=> THF-polyglutamate. ATP + THF-polyglutamate(n) + L-Glutamate <=> ADP + Orthophosphate + THF-polyglutamate(n+1) (R04241, EC 6.3.2.17). Catalysed by dihydrofolate synthase / folylpolyglutamate synthase: folC.

Modules complete in this genome
Riboflavin biosynthesis, plants and bacteria, GTP => riboflavin/FMN/FAD (M00125)
Tetrahydrofolate biosynthesis, GTP => THF (M00126)
Adenine ribonucleotide biosynthesis, IMP => ADP,ATP (M00049)
Pyrimidine ribonucleotide biosynthesis, UMP => UDP/UTP,CDP/CTP (M00052)
NAD biosynthesis, aspartate => quinolinate => NAD (M00115)
Ubiquinone biosynthesis, prokaryotes, chorismate (+ polyprenyl-PP) => ubiquinol (M00117)
Coenzyme A biosynthesis, pantothenate => CoA (M00120)
Heme biosynthesis, plants and bacteria, glutamate => heme (M00121)
Cobalamin biosynthesis, cobyrinate a,c-diamide => cobalamin (M00122)
Biotin biosynthesis, pimeloyl-ACP/CoA => biotin (M00123)
Pyridoxal phosphate biosynthesis, erythrose-4P => pyridoxal-P (M00124)
Lipoic acid biosynthesis, plants and bacteria, octanoyl-ACP => dihydrolipoyl-E2/H (M00881)
